Rhodopseudomonas palustris CGA009 (jmcamza/biotech-strains-gems): Purine and Pyrimidine Biosynthesis
Organism: Rhodopseudomonas palustris CGA009
23 reactions and 24 genes.
The model file names no subsystems; reactions are grouped by the subsystem or pathway that their identifiers have in BiGG, VMH, KEGG or MetaCyc, so a group may be only a fragment of its pathway.

1. Phosphoribosylaminoimidazole carboxylase (mutase rxn), EC 5.4.99.18
   5-amino-1-(5-phospho-D-ribosyl)imidazole-4-carboxylate ⇌ 5-phosphoribosyl-5-carboxyaminoimidazole  (cytosol)
   Genes: purE

2. Aspartate carbamoyltransferase, EC 2.1.3.2
   L-Aspartate + Carbamoyl phosphate → N-Carbamoyl-L-aspartate + H+ + Phosphate  (cytosol)
   Genes: I8G32_RS16015

3. Dihydroorotase, EC 3.5.2.3
   (S)-Dihydroorotate + H2O ⇌ N-Carbamoyl-L-aspartate + H+  (cytosol)
   Genes: I8G32_RS05455 or I8G32_RS16020

4. CTP synthase (glutamine), EC 6.3.4.2
   ATP + L-Glutamine + H2O + UTP → ADP + CTP + L-Glutamate + 2 H+ + Phosphate  (cytosol)
   Genes: I8G32_RS14855

5. Orotidine-5'-phosphate decarboxylase, EC 4.1.1.23
   H+ + Orotidine 5'-phosphate → CO2 + UMP  (cytosol)
   Genes: pyrF

6. Orotate phosphoribosyltransferase, EC 2.4.2.10
   Orotidine 5'-phosphate + Diphosphate ⇌ Orotate + 5-Phospho-alpha-D-ribose 1-diphosphate  (cytosol)
   Genes: pyrE

7. Glutamine phosphoribosyldiphosphate amidotransferase, EC 2.4.2.14
   L-Glutamine + H2O + 5-Phospho-alpha-D-ribose 1-diphosphate → L-Glutamate + Diphosphate + 5-Phospho-beta-D-ribosylamine  (cytosol)
   Genes: purF

8. Phosphoribosylglycinamide synthase, EC 6.3.4.13
   ATP + Glycine + 5-Phospho-beta-D-ribosylamine ⇌ ADP + N1-(5-Phospho-D-ribosyl)glycinamide + H+ + Phosphate  (cytosol)
   Genes: purD or purM

9. Phosphoribosylglycinamide formyltransferase, EC 2.1.2.2
   10-Formyltetrahydrofolate + N1-(5-Phospho-D-ribosyl)glycinamide ⇌ N2-Formyl-N1-(5-phospho-D-ribosyl)glycinamide + H+ + 5,6,7,8-Tetrahydrofolate  (cytosol)
   Genes: purN

10. Phosphoribosylformylglycinamidine synthase, EC 6.3.5.3
   ATP + N2-Formyl-N1-(5-phospho-D-ribosyl)glycinamide + L-Glutamine + H2O → ADP + 2-(Formamido)-N1-(5-phospho-D-ribosyl)acetamidine + L-Glutamate + H+ + Phosphate  (cytosol)
   Genes: purL or purQ

11. Phosphoribosylaminoimidazole synthase, EC 6.3.3.1
   ATP + 2-(Formamido)-N1-(5-phospho-D-ribosyl)acetamidine → ADP + 5-amino-1-(5-phospho-D-ribosyl)imidazole + 2 H+ + Phosphate  (cytosol)
   Genes: purM

12. Phosphoribosylaminoimidazole carboxylase, EC 6.3.4.18
   5-amino-1-(5-phospho-D-ribosyl)imidazole + ATP + Bicarbonate → 5-phosphoribosyl-5-carboxyaminoimidazole + ADP + H+ + Phosphate  (cytosol)

13. Phosphoribosylaminoimidazolecarboxamide formyltransferase, EC 2.1.2.3
   10-Formyltetrahydrofolate + 5-Amino-1-(5-Phospho-D-ribosyl)imidazole-4-carboxamide ⇌ 5-Formamido-1-(5-phospho-D-ribosyl)imidazole-4-carboxamide + 5,6,7,8-Tetrahydrofolate  (cytosol)
   Genes: purH

14. IMP cyclohydrolase, EC 3.5.4.10
   H2O + IMP ⇌ 5-Formamido-1-(5-phospho-D-ribosyl)imidazole-4-carboxamide  (cytosol)
   Genes: purH

15. Phosphoribosylaminoimidazolesuccinocarboxamide synthase, EC 6.3.2.6
   5-amino-1-(5-phospho-D-ribosyl)imidazole-4-carboxylate + L-Aspartate + ATP → (S)-2-[5-Amino-1-(5-phospho-D-ribosyl)imidazole-4-carboxamido]succinate + ADP + H+ + Phosphate  (cytosol)
   Genes: I8G32_RS02895 or WP_012497196.1

16. Adenylosuccinate lyase, EC 4.3.2.2
   (S)-2-[5-Amino-1-(5-phospho-D-ribosyl)imidazole-4-carboxamido]succinate ⇌ 5-Amino-1-(5-Phospho-D-ribosyl)imidazole-4-carboxamide + Fumarate  (cytosol)
   Genes: purB

17. Adenylsuccinate lyase, EC 4.3.2.2
   N6-(1,2-Dicarboxyethyl)-AMP ⇌ AMP + Fumarate  (cytosol)
   Genes: purB

18. Fumarate dependent DHORD, EC 1.3.98.1
   (S)-Dihydroorotate + Fumarate → Orotate + Succinate  (cytosol)

19. Adenylosuccinate synthase, EC 6.3.4.4
   L-Aspartate + GTP + IMP → N6-(1,2-Dicarboxyethyl)-AMP + GDP + 2 H+ + Phosphate  (cytosol)
   Genes: I8G32_RS22145

20. GMP reductase, EC 1.7.1.7
   GMP + 2 H+ + Nicotinamide adenine dinucleotide phosphate - reduced → IMP + Nicotinamide adenine dinucleotide phosphate + Ammonium  (cytosol)
   Genes: I8G32_RS23585

21. IMP dehydrogenase, EC 1.1.1.205
   H2O + IMP + Nicotinamide adenine dinucleotide → H+ + Nicotinamide adenine dinucleotide - reduced + Xanthosine 5'-phosphate  (cytosol)
   Genes: I8G32_RS06225 or guaB or I8G32_RS21885

22. GMP synthase, EC 6.3.5.2
   ATP + Ammonium + Xanthosine 5'-phosphate → AMP + GMP + 2 H+ + Diphosphate  (cytosol)
   Genes: I8G32_RS10730 or guaA

23. GMP synthase, EC 6.3.5.2
   ATP + L-Glutamine + H2O + Xanthosine 5'-phosphate → AMP + L-Glutamate + GMP + 2 H+ + Diphosphate  (cytosol)
   Genes: I8G32_RS10730 or guaA